De Novo Triacylglycerol Biosynthesis TG(20:0/a-21:0/18:0) (SMP0034019, PW034921)

Organism: Homo sapiens
Category: Metabolic

Description:
A triglyceride (TG, triacylglycerol, TAG, or triacylglyceride) is an ester derived from glycerol and three fatty acids. Triglycerides are the main constituents of body fat in humans and other animals, as well as vegetable fat. They are also present in the blood to enable the bidirectional transference of adipose fat and blood glucose from the liver, and are a major component of human skin oils. (Wikipedia) De novo biosynthesis of triglycerides is also known as the phosphatidic acid pathway, and it is mainly associated with the liver and adipose tissue. All membrane-localized enzymes are coloured dark green in the image. First, dihydroxyacetone phosphate (or glycerone phosphate) from glycolysis is used by the cytosolic enzyme glycerol-3-phosphate dehydrogenase [NAD(+)] to synthesize sn-glycerol 3-phosphate. Second, the mitochondrial outer membrane enzyme glycerol-3-phosphate acyltransferase esterifies an acyl-group to the sn-1 position of sn-glycerol 3-phosphate to form 1-acyl-sn-glycerol 3-phosphate (lysophosphatidic acid or LPA). The next three steps are localized to the endoplasmic reticulum membrane. The enzyme 1-acyl-sn-glycerol-3-phosphate acyltransferase converts LPA into phosphatidic acid (1,2-diacyl-sn-glycerol 3-phosphate) by esterifying an acyl-group to the sn-2 position of the glycerol backbone. Next, magnesium-dependent phosphatidate phosphatase catalyzes the conversion of phosphatidic acid into diacylglycerol. Last, the enzyme diacylglycerol O-acyltransferase synthesizes triacylglycerol from diacylglycerol and a fatty acyl-CoA.

Reactions and transport:
1. NADH + Dihydroxyacetone phosphate + Hydrogen Ion => NAD + Glycerol 3-phosphate; catalysed by Glycerol-3-phosphate dehydrogenase [NAD(+)], cytoplasmic (GPD1)
2. Eicosanoyl-CoA + Glycerol 3-phosphate => Coenzyme A + LPA(20:0/0:0); catalysed by Glycerol-3-phosphate acyltransferase 1, mitochondrial (GPAM)
3. LPA(20:0/0:0) + Anteisoheneicosanoyl-CoA => Coenzyme A + PA(20:0/a-21:0); catalysed by 1-acyl-sn-glycerol-3-phosphate acyltransferase alpha (AGPAT1)
4. Water + PA(20:0/a-21:0) => DG(20:0/a-21:0/0:0) + Phosphate; catalysed by Phosphatidate phosphatase LPIN1 (LPIN1)
5. Stearoyl-CoA + DG(20:0/a-21:0/0:0) => Coenzyme A + TG(20:0/a-21:0/18:0); catalysed by Diacylglycerol O-acyltransferase 1 (DGAT1)

Linked pathways:
Glycolysis via Dihydroxyacetone phosphate

Proteins:
Glycerol-3-phosphate acyltransferase 1, mitochondrial (GPAM, Q9HCL2); Glycerol-3-phosphate dehydrogenase [NAD(+)], cytoplasmic (GPD1, P21695); 1-acyl-sn-glycerol-3-phosphate acyltransferase alpha (AGPAT1, Q99943); Diacylglycerol O-acyltransferase 1 (DGAT1, O75907); Phosphatidate phosphatase LPIN1 (LPIN1, Q14693)

Metabolites:
Anteisoheneicosanoyl-CoA; Coenzyme A; DG(20:0/a-21:0/0:0); Dihydroxyacetone phosphate; Eicosanoyl-CoA; Glycerol 3-phosphate; Hydrogen Ion; LPA(20:0/0:0); NAD; NADH; PA(20:0/a-21:0); Phosphate; Stearoyl-CoA; TG(20:0/a-21:0/18:0); Water

References:
PMID 18238778, PMID 21873652, PMID 16214399, PMID 8944226, PMID 24549054, PMID 7772607, PMID 14702039, PMID 17974005